SRR9222274.asm1 (Gibbons-Lab/2021_microbiome_course_data): Vitamins and Cofactor Biosynthesis
Organism: an organism or community that the file does not name
7 reactions and 4 genes.
The model file names no subsystems; reactions are grouped by the subsystem or pathway that their identifiers have in BiGG, VMH, KEGG or MetaCyc, so a group may be only a fragment of its pathway.

1. Adenosylcobinamide-phosphate synthase, EC 6.3.1.10
   Adenosyl-cobyric acid + 1-Aminopropan-2-ol + ATP → Adenosyl cobinamide + ADP + H+ + Phosphate  (cytosol)
   Genes: k141_239_112
   KEGG R07302; MetaNetX MNXR95438

2. Adenosylcobinamide-phosphate synthase, EC 6.3.1.10
   Adenosyl-cobyric acid + D-1-Aminopropan-2-ol O-phosphate + ATP → Adenosyl cobinamide phosphate + ADP + H+ + Phosphate  (cytosol)
   Genes: k141_239_112
   Rhea 21896, 21897; KEGG R06529; MetaNetX MNXR95439

3. Hydroxymethylpyrimidine kinase (CTP)
   4-Amino-5-hydroxymethyl-2-methylpyrimidine + CTP → 4-Amino-2-methyl-5-phosphomethylpyrimidine + CDP + H+  (cytosol)
   Genes: k141_156_102
   MetaNetX MNXR143165

4. Hydroxymethylpyrimidine kinase (UTP)
   4-Amino-5-hydroxymethyl-2-methylpyrimidine + UTP → 4-Amino-2-methyl-5-phosphomethylpyrimidine + H+ + UDP  (cytosol)
   Genes: k141_156_102
   MetaNetX MNXR143166

5. Hydroxymethylpyrimidine kinase (GTP)
   4-Amino-5-hydroxymethyl-2-methylpyrimidine + GTP → 4-Amino-2-methyl-5-phosphomethylpyrimidine + GDP + H+  (cytosol)
   Genes: k141_156_102
   MetaNetX MNXR143167

6. 5,10-methylenetetrahydrofolate reductase (FADH2), EC 1.7.99.5
   FADH2 + H+ + 5,10-Methylenetetrahydrofolate → 5-Methyltetrahydrofolate + FAD  (cytosol)
   Genes: k141_216_77
   MetaNetX MNXR101753

7. Phosphopantothenate-cysteine ligase, EC 6.3.2.5
   D-4'-Phosphopantothenate + CTP + L-Cysteine → N-((R)-4-Phosphopantothenoyl)-L-cysteine + CDP + H+ + Phosphate  (cytosol)
   Genes: k141_20_46
   MetaNetX MNXR103118